Vitamin B6 metabolism in Limosilactobacillus gastricus DSM 16045
Subsystem of 1423749.3 (emmamglass/ProbioticsAndWomensHealth), a genome-scale metabolic model of Limosilactobacillus gastricus DSM 16045. It holds 12 reactions and 8 genes.
The model file names no subsystems; reactions are grouped by the subsystem or pathway that their identifiers have in BiGG, VMH, KEGG or MetaCyc, so a group may be only a fragment of its pathway.
Gene identifiers with a prefix, such as lor:AYI71_15140, appear to be sequence matches in KEGG and can belong to other species.

reaction | equation | compartment | EC | gene rule | PMID
2.7.1.35 (Plastidal) | Pyridoxol + ATP ⇌ Pyridoxine phosphate + ADP + H+ | cytosol | 2.7.1.-, 2.7.1.35 | lor:AYI71_15140 | -
1.4.3.5 (Plastidal) | O2 + Pyridoxine phosphate → H2O2 + Pyridoxal phosphate | cytosol | 1.4.3.5 | abae:CL176_02905 | -
Rxnbwi-11.D | Pyridoxal + ATP ⇌ Pyridoxal phosphate + ADP + H+ | cytosol | 2.7.1.35 | lor:AYI71_15140 | -
2.7.1.35 (Plastidal) | PM + ATP ⇌ Pyridoxamine phosphate + ADP + H+ | cytosol | 2.7.1.35 | lor:AYI71_15140 | -
1.4.3.5 (Plastidal) | H2O + O2 + Pyridoxamine phosphate → NH3 + Pyridoxal phosphate + H2O2 | cytosol | 1.4.3.5 | abae:CL176_02905 | -
Pyridoxine:oxygen oxidoreductase (deaminating) | O2 + Pyridoxol → H2O2 + Pyridoxal | cytosol | 1.1.3.12, 1.4.3.5 | abae:CL176_02905 | -
PYRIDOXINE-4-DEHYDROGENASE-RXN | NADP + Pyridoxol ⇌ NADPH + H+ + Pyridoxal | cytosol | 1.1.1.65 | hae:halTADL_0521 or bur:Bcep18194_B2855 or mpal:BO218_10800 | -
Pyridoxamine:oxygen oxidoreductase (deaminating) | PM + H2O + O2 → NH3 + H2O2 + Pyridoxal | cytosol | 1.4.3.5 | abae:CL176_02905 | -
O-Phospho-4-hydroxy-L-threonine:2-oxoglutarate aminotransferase | 4-(Phosphonooxy)-threonine + 2-Oxoglutarate ⇌ 2-Oxo-3-hydroxy-4-phosphobutanoate + L-Glutamate | cytosol | 2.6.1.52 | lsl:LSL_0091 | -
O-Phospho-4-hydroxy-L-threonine phospho-lyase (adding water) | H2O + 4-(Phosphonooxy)-threonine → 4-Hydroxy-L-threonine + Phosphate | cytosol | 4.2.3.1 | lai:LAC30SC_06785 | -
NAD-dependent threonine 4-phosphate dehydrogenase | NAD + 4-(Phosphonooxy)-threonine ⇌ 2-Amino-3-oxo-4-phosphonooxybutyrate + NADH + H+ | cytosol | 1.1.1.262 | rhj:HZY79_12550 | -
rxn05116 | H+ + 2-Amino-3-oxo-4-phosphonooxybutyrate → 3-Amino-2-oxopropyl phosphate + CO2 | cytosol | - | rhj:HZY79_12550 | -

Genes: lor:AYI71_15140, abae:CL176_02905, hae:halTADL_0521, bur:Bcep18194_B2855, mpal:BO218_10800, lsl:LSL_0091, lai:LAC30SC_06785, rhj:HZY79_12550